One subsystem of Gut microbiome atlas model msp_0023, a genome-scale metabolic model of Bacteroides caccae (metagenomic species pangenome msp_0023): 19 reactions.
The model file names no subsystems; reactions are grouped by the subsystem or pathway that their identifiers have in BiGG, VMH, KEGG or MetaCyc, so a group may be only a fragment of its pathway.

- 2-Oxoglutarate + L-Tyrosine ⇌ L-Glutamate + p-hydroxyphenylpyruvate in the cytosol. L-Tyrosine:2-oxoglutarate aminotransferase (EC 2.6.1.1, 2.6.1.1, 2.6.1.9, 2.6.1.5, 2.6.1.57, 2.6.1.9), no gene assigned.
- Chorismate → Pyruvate + 4-Hydroxybenzoate in the cytosol. chorismate pyruvate-lyase (4-hydroxybenzoate-forming) (EC 4.1.3.40), no gene assigned.
- Chorismate ⇌ Isochorismate in the cytosol. Chorismate hydroxymutase (EC 5.4.4.2, 5.4.99.6), no gene assigned.
- 2-Oxoglutarate + H+ + Isochorismate → CO2 + 2-Succinyl-5-enolpyruvyl-6-hydroxy-3-cyclohexene-1-carboxylate in the cytosol. 2-succinyl-5-enolpyruvyl-6-hydroxy-3-cyclohexene-1-carboxylate (EC 2.2.1.9), no gene assigned.
- 2-Succinyl-5-enolpyruvyl-6-hydroxy-3-cyclohexene-1-carboxylate → Pyruvate + SHCHC in the cytosol. 2-succinyl-6-hydroxy-2,4-cyclohexadiene-1-carboxylate synthase (EC 4.2.99.20), no gene assigned.
- SHCHC → H2O + Succinylbenzoate in the cytosol. O-succinylbenzoate-CoA synthase (EC 4.2.1.-, 4.2.1.113), no gene assigned.
- ATP + CoA + H+ + Succinylbenzoate → PPi + AMP + Succinylbenzoyl-CoA in the cytosol. O-Succinylbenzoate:CoA ligase (AMP-forming) (EC 6.2.1.26), no gene assigned.
- H+ + Succinylbenzoyl-CoA → H2O + 1,4-Dihydroxy-2-naphthoyl-CoA in the cytosol. rxn05024 (EC 4.1.3.36), no gene assigned.
- H2O + 1,4-Dihydroxy-2-naphthoyl-CoA → CoA + H+ + 1-4-Dihydroxy-2-naphthoate in the cytosol. rxn05023 (EC 3.1.2.-), no gene assigned.
- 1-4-Dihydroxy-2-naphthoate + Phytyl diphosphate → CO2 + PPi + H+ + Demethylphylloquinone in the cytosol. rxn04673 (EC 2.5.1.-), no gene assigned.
- S-Adenosyl-L-methionine + Demethylphylloquinone → S-Adenosyl-homocysteine + H+ + Vitamin K1 in the cytosol. rxn04674 (EC 2.1.1.-), no gene assigned.
- S-Adenosyl-L-methionine + 2-Octaprenyl-3-methyl-5-hydroxy-6-methoxy-1,4-benzoquinone ⇌ S-Adenosyl-homocysteine + Ubiquinone-8 in the cytosol. 3-demethylubiquinone-9 3-o-methyltransferase (EC 2.1.1.64), no gene assigned.
- S-Adenosyl-L-methionine + 3-Polyprenylcatechol ⇌ S-Adenosyl-homocysteine + 2-Polyprenyl-6-methoxyphenol in the cytosol. S-adenosyl-L-methionine:3-polyprenylcatechol 1-O-methyltransferase (EC 2.1.1.-), no gene assigned.
- S-Adenosyl-L-methionine + 2-Octaprenyl-6-hydroxyphenol → S-Adenosyl-homocysteine + H+ + 2-Octaprenyl-6-methoxyphenol in the cytosol. 2-octaprenyl-6-hydroxyphenol methylase (EC 2.1.1.64), no gene assigned.
- S-Adenosyl-L-methionine + 2-Octaprenyl-6-methoxy-1,4-benzoquinone → S-Adenosyl-homocysteine + H+ + 2-Octaprenyl-3-methyl-6-methoxy-1,4-benzoquinone in the cytosol. rxn03397 (EC 2.1.1.-), no gene assigned.
- S-Adenosyl-L-methionine + gamma-Tocopherol → S-Adenosyl-homocysteine + H+ + Vitamin E in the cytosol. S-adenosyl-L-methionine:gamma-tocopherol 5-O-methyltransferase (EC 2.1.1.95), no gene assigned.
- S-Adenosyl-L-methionine + H+ + 2dmmq7 → S-Adenosyl-homocysteine + mql7 in the cytosol. s-adenosylmethione:2-demethylmenaquinol methyltransferase (EC 2.1.1.-), no gene assigned.
- S-Adenosyl-L-methionine + 2-Methyl-6-phytylquinol → S-Adenosyl-homocysteine + H+ + 2,3-Dimethyl-5-phytylquinol in the cytosol. rxn07332 (EC 2.1.1.-, 2.1.1.295), no gene assigned.
- S-Adenosyl-L-methionine + delta-Tocopherol → S-Adenosyl-homocysteine + H+ + beta-Tocopherol in the cytosol. rxn07335 (EC 2.1.1.95), no gene assigned.

Subsystem: Ubiquinone and other terpenoid-quinone biosynthesis